1263760.3 (emmamglass/PATHGENN), a genome-scale metabolic model of Mycoplasmoides pneumoniae 85138: subsystems with one or two reactions
The model file names no subsystems; reactions are grouped by the subsystem or pathway that their identifiers have in BiGG, VMH, KEGG or MetaCyc, so a group may be only a fragment of its pathway.
Identifiers like mpn:MPN307 are KEGG genes, often of other species, which seem to stand in for this genome's matching genes.

- Carbamate + ATP <=> ADP + Carbamoylphosphate in the cytosol. ATP:carbamate phosphotransferase (EC 2.7.2.2), encoded by mpn:MPN307 or haxi:HAALTHF_04080n.
Subsystem: Nitrogen metabolism

- L-Ascorbate + Protein N-pros-phosphohistidine <=> L-Ascorbate 6-phosphate + Protein histidine in the cytosol. rxn07486 (EC 2.7.1.69), encoded by mpn:MPN494 or mpn:MPN496 or mpn:MPN495.
Subsystem: Ascorbate and aldarate metabolism

- ribose-5-phosphate + Aminofructose 6-phosphate <=> Iminoerythrose 4-phosphate + Sedoheptulose7-phosphate in the cytosol. 1-deoxy-1-imino-D-erythrose 4-phosphate synthase (EC 2.2.1.1), encoded by mpn:MPN082.
Subsystem: Biosynthesis of ansamycins

- D-fructose-6-phosphate + Glyceraldehyde3-phosphate <=> D-Erythrose4-phosphate + D-Xylulose5-phosphate in the cytosol. Transketolase, Putative (EC 2.2.1.1), encoded by mpn:MPN082.
- Glycerone-phosphate + D-Erythrose4-phosphate <=> Sedoheptulose 1,7-bisphosphate in the cytosol. Sedoheptulose 1,7-Bisphosphate D-Glyceraldehyde-3-Phosphate-Lyase (EC 4.1.2.-, 4.1.2.13), encoded by mpn:MPN025.
Subsystem: Carbon fixation in photosynthetic organisms

- CoA + NAD + Pyruvate <=> Acetyl-CoA + NADH + CO2 in the cytosol. Pyruvate Dehydrogenase (EC 1.2.1.-, 1.2.1.M10, 1.2.4.1), encoded by mpn:MPN390 or mpn:MPN391 or mpn:MPN392 or mpn:MPN393.
Subsystem: pyruvate fermentation to acetate and lactate I

- NAD + Glycine + Tetrahydrofolate <=> NADH + CO2 + NH3 + 5-10-Methylenetetrahydrofolate in the cytosol. Aminomethyltransferase (EC 1.4.4.2, 1.8.1.4, 2.1.2.10), encoded by mpn:MPN390.
- Isocitrate <=> Glyoxalate + Succinate in the cytosol. Isocitrate Glyoxylate-Lyase (Succinate-Forming) (EC 4.1.3.1), no gene assigned.
Subsystem: Glyoxylate and dicarboxylate metabolism

- 2-Oxoglutarate + NAD + CoA <=> Succinyl-CoA + NADH + CO2 in the cytosol. 2-Oxoglutarate dehydrogenase complex (EC 1.2.1.M9, 1.2.4.2, 1.8.1.4), encoded by mpn:MPN390.
Subsystem: superpathway of cytosolic glycolysis (plants), pyruvate dehydrogenase and TCA cycle

- Acetate + ATP <=> Acetylphosphate + ADP in the cytosol. Acetate Kinase (Ec:2.7.2.1) (EC 2.7.2.15), encoded by mpn:MPN533.
- Phosphate + Acetyl-CoA <=> CoA + Acetylphosphate in the cytosol. Acetyl-Coa:Phosphate Acetyltransferase (EC 2.3.1.8), encoded by mpj:MPNE_0501.
Subsystem: Taurine and hypotaurine metabolism

- Acrylamide + H2O => Acrylate + NH3 in the cytosol. Acrylamidase (EC 3.5.1.4), encoded by lagg:B0E33_10030.
Subsystem: Styrene degradation

- Indole-3-acetamide + H2O => Indoleacetate + NH3 in the cytosol. Indole Acetamide Hydrolase (EC 3.5.1.4), encoded by lagg:B0E33_10030.
Subsystem: Tryptophan metabolism

- Benzamide + H2O => Benzoate + NH3 in the cytosol. Acylamide aminohydrolase (EC 3.5.1.4), encoded by lagg:B0E33_10030.
Subsystem: Aminobenzoate degradation

- L-Glutamine + Glu-tRNA(Gln) + H2O + ATP <=> L-Glutamate + Gln-tRNA(Gln) + ADP + Phosphate + H+ in the cytosol. Glu-Trna(Gln):L-Glutamine Amido-Ligase(Adp-Forming) (EC 6.3.5.7), encoded by mpn:MPN238 or mpn:MPN237 or dsa:Desal_1564.
- Asn-tRNA(Asn) + ADP + Phosphate + L-Glutamate + 2 H+ <=> Asp-tRNA(Asn) + H2O + ATP + L-Glutamine in the cytosol. Asp-tRNA(Asn):L-glutamine amido-ligase (ADP-forming) (EC 6.3.5.6), encoded by mpn:MPN238 or mpn:MPN237 or dsa:Desal_1564.
Subsystem: Aminoacyl-tRNA biosynthesis

- Succinate + Q <=> Fumarate + QH2 in the cytosol. Complex_II (EC 1.3.5.1), encoded by lpl:lp_3491.
- CoA + Succinate + GTP <=> Phosphate + GDP + Succinyl-CoA in the cytosol. Succinate:CoA ligase (GDP-forming) (EC 6.2.1.4), no gene assigned.
Subsystem: Citrate cycle (TCA cycle)

- 3-Amino-2-oxopropyl phosphate + 1-deoxy-D-xylulose5-phosphate => Pyridoxine phosphate + 2 H2O + Phosphate + H+ in the cytosol. pyridoxine 5'-phosphate synthase (EC 2.6.99.2), encoded by tmai:FVE67_08010.
Subsystem: Vitamin B6 metabolism

- Glycerone + Phosphoenolpyruvate => Glycerone-phosphate + Pyruvate in the cytosol. Phosphoenolpyruvate:glycerone phosphotransferase (EC 2.7.1.121), encoded by amy:ADJ76_02425.
Subsystem: glycerol degradation V

- Molybdate + 5'-O-{[({[(5aR,8R,9aR)-2-amino-4-oxo-6-sulfanyl-7-sulfido-3,5,5a,8,9a,10-hexahydro-4H-pyrano[3,2-g]pteridin-8-yl]methoxy}phosphinato)oxy]phosphinato}adenosine + H+ <=> Mo-molybdopterin + H2O + AMP in the cytosol. Adenylyl-Molybdopterin:Molybdate Molybdate Transferase (Amp-Forming) (EC 2.10.1.1), encoded by aai:AARI_04680 or iva:Isova_2221.
Subsystem: molybdenum cofactor biosynthesis

- 2-C-methyl-D-erythritol2-4-cyclodiphosphate + CMP => 2-phospho-4--cytidine5-diphospho-2-C-methyl-D-erythritol in the cytosol. 2-C-methyl-D-erythritol 2,4-cyclodiphosphate synthase (EC 4.6.1.12), encoded by tta:Theth_0375.
Subsystem: Terpenoid backbone biosynthesis

- (R)-Lipoic acid + ATP => PPi + Lipoyl-AMP in the cytosol. ATP:lipoate adenylyltransferase (EC 2.7.7.63), encoded by mpn:MPN389.
- Lipoyl-AMP + Apoprotein <=> Protein N6-(lipoyl)lysine + AMP + 2 H+ in the cytosol. rxn07585 (EC 2.7.7.63), encoded by mpn:MPN389.
Subsystem: Lipoic acid metabolism

- Anthranilate + PRPP => N-5-phosphoribosyl-anthranilate + PPi + H+ in the cytosol. ANPRT (EC 2.4.2.18), encoded by daa:AKL17_1428.
- Oxaloacetate + Pretyrosine <=> L-Aspartate + Prephenate in the cytosol. L-arogenate:2-oxoglutarate aminotransferase (EC 2.6.1.57, 2.6.1.78), encoded by mdv:C5Q96_00430.
Subsystem: Phenylalanine, tyrosine and tryptophan biosynthesis

- GDP-mannose + Dolichyl phosphate + H+ <=> Dolichyl phosphate D-mannose + GDP in the cytosol. GDPmannose:dolichyl-phosphate O-beta-D-mannosyltransferase (EC 2.4.1.83), encoded by nir:NSED_09940.
Subsystem: N-Glycan biosynthesis

- Cerebroside + 5-acetamido-3,5-dideoxy-D-glycero-beta-D-galacto-non-2-ulopyranosonate <=> GM4 + H2O in the cytosol. Acylneuraminyl hydrolase (EC 3.2.1.18), encoded by bbp:BBPR_1793.
Subsystem: Sphingolipid metabolism

- Maltose + Protein N-pros-phosphohistidine <=> maltose-6-phosphate + Protein histidine in the cytosol. Protein-N(pai)-phosphohistidine:sugar N(pai)-phosphotransferase (EC 2.7.1.69), encoded by sply:Q5A_010075.
Subsystem: Starch and sucrose metabolism

- UDP-N-acetylmuramoyl-L-alanyl-D-glutamyl-L-lysine + ATP + Ala-Ala <=> UDP-N-acetylmuramoyl-L-alanyl-D-glutamyl-L-lysyl-D-alanyl-D-alanine + ADP + Phosphate + H+ in the cytosol. Udp-N-Acetylmuramoyl-L-Alanyl-D-Glutamyl-L-Lysine:Alanyl-D-Alanine Ligase (Adp-Forming) (EC 6.3.2.10), encoded by thu:AC731_011185.
Subsystem: Peptidoglycan biosynthesis

- H2O + 3-phosphoadenylylsulfate => Phosphate + APS in the cytosol. 3'-Phospho-5'-Adenylyl Sulfate 3'-Phosphohydrolase (EC 3.1.3.7), encoded by mpn:MPN549 or mpn:MPN140.
- MTTL + H2O + O2 => H2O2 + Formaldehyde + H+ + H2S in the cytosol. Methanethiol:oxygen oxidoreductase (EC 1.8.3.4), no gene assigned.
Subsystem: Sulfur metabolism

- L-Tyrosine + 2-Oxoglutarate <=> p-hydroxyphenylpyruvate + L-Glutamate in the cytosol. Tyrosine Transaminase (EC 2.6.1.1, 2.6.1.5, 2.6.1.57), encoded by mdv:C5Q96_00430.
- mql7 + NADH + H+ <=> Menaquinol + NAD in the cytosol. Nadh:Menaquinone Oxidoreductase (EC 1.6.5.2), encoded by smd:Smed_3499.
Subsystem: Ubiquinone and other terpenoid-quinone biosynthesis

- Formaldehyde + H2O + NAD <=> Formate + NADH + 2 H+ in the cytosol. Formaldehyde dehydrogenase (EC 1.2.1.46), encoded by strd:NI25_19920.
- cis-3-Chloro-2-propene-1-ol + NAD <=> cis-3-Chloroallyl aldehyde + NADH + H+ in the cytosol. cis-3-Chloro-2-propene-1-ol:NAD+ oxidoreductase (EC 1.1.1.1), encoded by phb:HYN04_09505.
Subsystem: Chloroalkane and chloroalkene degradation

- H2O + L-Glutamine => NH3 + L-Glutamate in the cytosol. GLUN (EC 3.5.1.2, 3.5.1.38, 6.3.5.4), encoded by haxi:HAALTHF_04080n.
- 2 H2O + NADP + 1-Pyrroline-5-carboxylate <=> NADPH + L-Glutamate + H+ in the cytosol. (S)-1-Pyrroline-5-Carboxylate:Nadp+ Oxidoreductase (EC 1.5.1.12), no gene assigned.
Subsystem: Alanine, aspartate and glutamate metabolism

- Crotonyl-CoA + H2O <=> (S)-3-Hydroxybutyryl-CoA in the cytosol. Probable Enoyl-Coa Hydratase/Isomerase (EC 4.2.1.-, 4.2.1.17, 4.2.1.55), encoded by dex:HWD60_13890.
- 1-Alcohol + NAD <=> RCHO + NADH + H+ in the cytosol. primary_alcohol:NAD+ oxidoreductase (EC 1.1.1.1, 1.1.1.71), encoded by phb:HYN04_09505.
Subsystem: Fatty Acid Degradation

- 3-Hydroxypropanoyl-CoA <=> Acrylyl-CoA + H2O in the cytosol. 3-Hydroxypropionyl-CoA hydro-lyase (EC 4.2.1.116, 4.2.1.17), encoded by dex:HWD60_13890.
Subsystem: beta-Alanine metabolism

- 3-Hydroxybutanoyl-CoA <=> H2O + Crotonyl-CoA in the cytosol. Atech2 (EC 4.2.1.119, 4.2.1.17, 4.2.1.55), encoded by dex:HWD60_13890.
Subsystem: unsaturated, even numbered fatty acid beta-oxidation

- Chloral hydrate + NADH + H+ <=> Trichloroethanol + H2O + NAD in the cytosol. Trichloroethanol:NAD+ oxidoreductase (EC 1.1.1.1), encoded by phb:HYN04_09505.
Subsystem: Metabolism of xenobiotics by cytochrome P450

- (2-Naphthyl)methanol + NAD <=> 2-Naphthaldehyde + NADH + H+ in the cytosol. Alcohol:Nad+ Oxidoreductase (EC 1.1.1.1), encoded by phb:HYN04_09505.
- 1-Naphthalenemethanol + NAD <=> 1-Naphthaldehyde + NADH + H+ in the cytosol. 1-Hydroxymethylnaphthalene:Nad+ Oxidoreductase (EC 1.1.1.1), encoded by phb:HYN04_09505.
Subsystem: Naphthalene degradation

- 3,4-Dihydroxymandelaldehyde + NADH + H+ <=> 3,4-Dihydroxyphenylethyleneglycol + NAD in the cytosol. 3,4-Dihydroxyphenylglycolaldehyde Reductase (EC 1.1.1.1), encoded by phb:HYN04_09505.
- 2 p-hydroxyphenylpyruvate + O2 => 2 4-Hydroxyphenylacetate + 2 CO2 in the cytosol. 4-Hydroxyphenylpyruvate:oxygen oxidoreductase (decarboxylating) (EC 1.2.3.13), no gene assigned.
Subsystem: Tyrosine metabolism

- Retinol + NAD <=> Retinal + NADH + H+ in the cytosol. Retinol Dehydrogenase (EC 1.1.1.1, 1.1.1.105), encoded by phb:HYN04_09505.
Subsystem: Retinol metabolism

- (2S)-2,3-bis{[(3R,7R,11R)-3,7,11,15-tetramethylhexadecyl]oxy}propyl phosphate + 8 NAD(P)+ <=> 2,3-Bis-O-(geranylgeranyl)glycerol 1-phosphate + 8 H+ + 8 NADH-P-OR-NOP in the cytosol. rxn46348_c (EC 1.3.1.101), no gene assigned.
- 16 Oxidized-ferredoxins + (2S)-2,3-bis{[(3R,7R,11R)-3,7,11,15-tetramethylhexadecyl]oxy}propyl phosphate <=> 16 H+ + 2,3-Bis-O-(geranylgeranyl)glycerol 1-phosphate + 16 Reduced-ferredoxins in the cytosol. rxn45744_c, no gene assigned.
Subsystem: archaetidylserine and archaetidylethanolamine biosynthesis

- 4-Hydroxyphenylacetate + H2O <=> Quinol + Acetate in the cytosol. 4-Hydroxyphenylacetate Hydrolase (EC 3.1.1.-, 3.1.1.2), no gene assigned.
Subsystem: Bisphenol degradation

- N2 + 6 Reduced-flavodoxins + H2O + ATP + 7 H+ <=> 6 Oxidized-flavodoxins + ADP + Phosphate + 2 NH3 in the cytosol. Reduced Flavodoxin:Dinitrogen Oxidoreductase (Atp-Hydrolysing) (EC 1.19.6.1), no gene assigned.
- 16 H2O + 16 ATP + N2 + 4 Reduced-flavodoxins <=> 16 ADP + 16 Phosphate + 2 NH3 + 6 H+ + H2 + 4 Oxidized-flavodoxins in the cytosol. rxn46323_c (EC 1.19.6.1), no gene assigned.
Subsystem: nitrogen fixation II (flavodoxin)

- H2S + 2 Reduced-ferredoxins + 3 H+ + L-Aspartate4-semialdehyde <=> Homocysteine + 2 Oxidized-ferredoxins + H2O in the cytosol. rxn41427_c (EC 2.8.1.m), no gene assigned.
Subsystem: L-methionine biosynthesis IV (archaea)

- Glycerol-3-phosphate + strcoa <=> CoA + 1-octadecanoyl-sn-glycerol 3-phosphate in the cytosol. Acyl-Coa:Sn-Glycerol-3-Phosphate 1-O-Acyltransferase (EC 2.3.1.15), no gene assigned.
Subsystem: superpathway of phospholipid biosynthesis I (bacteria)

- 2 H2O + Acetyl-CoA => CoA + Glyoxalate + 5 H+ in the cytosol. RXN-2802, no gene assigned.
Subsystem: formaldehyde assimilation I (serine pathway)

- 2 NO <=> O2 + N2 in the cytosol. R09996, no gene assigned.
Subsystem: nitrite-dependent anaerobic methane oxidation

- Allysine + H2O + NAD(P)+ <=> 2 H+ + L-2-Aminoadipate + NADH-P-OR-NOP in the cytosol. L-Alpha-Aminoadipate Delta-Semialdehyde:Nad+ Oxidoreductase (EC 1.2.1.31), no gene assigned.
Subsystem: L-lysine degradation XI (mammalian)

- 2 Fe2+ [extracellular] <=> 2 Fe2+ [cytosol]. RXN-9458.ce, no gene assigned.
Subsystem: iron reduction and absorption

- NAD + 2 H2 + 2 Oxidized-ferredoxins <=> NADH + 3 H+ + 2 Reduced-ferredoxins in the cytosol. bifurcating [FeFe] hydrogenase (EC 1.12.1.4), no gene assigned.
Subsystem: hydrogen production I

- Pyruvate + L-Lysine <=> L-Alanine + Allysine in the cytosol. L-Lysine:Pyruvate Aminotransferase, no gene assigned.
Subsystem: L-lysine degradation IX

- H2O + H+ + p-Aminophenol <=> NH3 + Quinol in the cytosol. benzene-1,4-diol synthase (EC 3.5.4.-), no gene assigned.
Subsystem: 4-aminophenol degradation

- Oxalate + 2 Oxidized-ferredoxins <=> 2 CO2 + 2 Reduced-ferredoxins in the cytosol. rxn45616_c (EC 1.2.7.10), no gene assigned.
Subsystem: oxalate degradation I

- Glucose-1-phosphate <=> beta-D-Glucose 6-phosphate in the cytosol. Alpha-D-Glucose 1,6-Phosphomutase (EC 5.4.2.2), no gene assigned.
Subsystem: Streptomycin biosynthesis